Lactobacillus plantarum strain 43-3 (Tjmoutinho/Lactobacillus): Reactions with no subsystem (part 1 of 2)
Organism: Lactiplantibacillus plantarum
286 reactions and 250 genes.

reaction | equation | compartment | EC | gene rule | PMID
N-Acyl-L-aspartate amidohydrolase | H2O + N-Acyl-L-aspartate <=> L-Aspartate + Carboxylic acid | cytosol | 3.5.1.15 | 1590_._191_._peg_._1064 | -
aminopeptidase | H2O + gly-asp-L <=> Glycine + L-Aspartate | cytosol | 3.4.13.18 | 1590_._191_._peg_._565 or 1590_._191_._peg_._305 | -
Gly-Phe aminopeptidase | H2O + Gly-Phe <=> Glycine + L-Phenylalanine | cytosol | 3.4.11.2 | 1590_._191_._peg_._565 or 1590_._191_._peg_._305 | -
aminopeptidase | H2O + L-alanylglycine <=> Glycine + L-Alanine | cytosol | 3.4.13.18 | 1590_._191_._peg_._565 or 1590_._191_._peg_._305 | -
Gly-Try aminopeptidase | H2O + Gly-Tyr <=> Glycine + L-Tyrosine | cytosol | 3.4.11.2 | 1590_._191_._peg_._565 or 1590_._191_._peg_._305 | -
aminopeptidase | H2O + Gly-Gln <=> Glycine + L-Glutamine | cytosol | 3.4.13.18 | 1590_._191_._peg_._565 or 1590_._191_._peg_._305 | -
Gly-Cys aminopeptidase | H2O + Gly-Cys <=> Glycine + L-Cysteine | cytosol | 3.4.11.2 | 1590_._191_._peg_._565 or 1590_._191_._peg_._305 | -
methionyl aminopeptidase | H2O + gly-glu-L <=> L-Glutamate + Glycine | cytosol | - | 1590_._191_._peg_._565 or 1590_._191_._peg_._305 | -
10-Formyltetrahydrofolate:L-glutamate ligase (ADP-forming) | ATP + L-Glutamate + 10-Formyltetrahydrofolate => ADP + Phosphate + H+ + 10-Formyl-THF-L-glutamate | cytosol | 6.3.2.12, 6.3.2.17 | (1590_._191_._peg_._2106 or 1590_._191_._peg_._2446) and (1590_._191_._peg_._2106 or 1590_._191_._peg_._2446) | -
methionyl aminopeptidase | H2O + ala-L-glu-L <=> L-Glutamate + L-Alanine | cytosol | - | 1590_._191_._peg_._565 or 1590_._191_._peg_._305 | -
4-Hydroxy-L-glutamate:2-oxoglutarate aminotransferase | 2-Oxoglutarate + 4-Hydroxy-L-glutamate <=> L-Glutamate + 4-Hydroxy-2-oxoglutarate | cytosol | 2.6.1.23 | 1590_._191_._peg_._1201 or 1590_._191_._peg_._1259 or 1590_._191_._peg_._2814 or 1590_._191_._peg_._2816 or 1590_._191_._peg_._2925 or 1590_._191_._peg_._3231 or 1590_._191_._peg_._434 or 1590_._191_._peg_._435 | -
ATP:L-glutamate 1-phosphotransferase | ATP + L-Glutamate + H+ <=> ADP + L-Glutamyl 1-phosphate | cytosol | 2.7.2.13 | 1590_._191_._peg_._1767 | -
GramPositiveBiomass auto biomass | 41.2914 ATP + 0.00793966 NAD + 0.00793966 NADP + 0.00793966 CoA + 0.00793966 FAD + 0.00793966 Pyridoxal phosphate + 0.00793966 S-Adenosyl-L-methionine + 0.261005 L-Glutamate + 0.00793966 Heme + 0.00793966 Mn2+ + 0.409331 Glycine + 0.00793966 Zn2+ + 0.267561 L-Alanine + 0.0424026 GTP + 0.323695 L-Lysine + 0.148326 L-Aspartate + 0.00793966 GSH + 0.00793966 Sulfate + 0.193398 L-Arginine + 0.0261242 CTP + 0.261005 L-Glutamine + 0.216753 L-Serine + 0.00793966 TPP + 0.00793966 Cu2+ + 0.113498 L-Methionine + 0.0282247 UTP + 0.00793966 Ca2+ + 0.0544956 L-Tryptophan + 0.176189 L-Phenylalanine + 41.257 H+ + 0.11104 L-Tyrosine + 0.056954 L-Cysteine + 0.00793966 Tetrahydrofolate + 0.00793966 Cl- + 0.34746 L-Leucine + 0.0149478 dATP + 0.00793966 Putrescine + 0.0819482 L-Histidine + 0.161028 L-Proline + 0.148326 L-Asparagine + 0.00793966 Co2+ + 0.307716 L-Valine + 0.186842 L-Threonine + 0.00793966 Calomide + 0.00793966 10-Formyltetrahydrofolate + 0.00793966 K+ + 0.00793966 Riboflavin + 0.0119271 dGTP + 0.00793966 Mg + 0.00793966 Spermidine + 0.270429 L-Isoleucine + 0.00793966 5-Methyltetrahydrofolate + 0.0119271 dCTP + 0.0149478 TTP + 0.00793966 Siroheme + 0.00180606 Bactoprenyl diphosphate + 0.00793966 Fe2+ + 0.00793966 fe3 + 0.00180606 tcam + 0.00793966 ACP + 0.00793966 2-Demethylmenaquinone 8 + 0.00793966 Menaquinone 8 + 0.00858713 phosphatidylethanolamine dioctadecanoyl + 0.00858713 Phosphatidylglycerol dioctadecanoyl + 0.00793966 Ubiquinone-8 + 0.00180606 Peptidoglycan polymer (n subunits) + 0.00180606 glycerol teichoic acid (n=45), linked, unsubstituted + 0.00180606 glycerol teichoic acid (n=45), linked, D-ala substituted + 0.00180606 glycerol teichoic acid (n=45), linked, glucose substituted + 0.00858713 Diisoheptadecanoylphosphatidylethanolamine + 0.00858713 Dianteisoheptadecanoylphosphatidylethanolamine + 0.00858713 Diisoheptadecanoylphosphatidylglycerol + 0.00858713 Dianteisoheptadecanoylphosphatidylglycerol + 0.00180606 Stearoyllipoteichoic acid (n=24), linked, unsubstituted + 0.00180606 Isoheptadecanoyllipoteichoic acid (n=24), linked, unsubstituted + 0.00180606 Anteisoheptadecanoyllipoteichoic acid (n=24), linked, unsubstituted + 0.00180606 Stearoyllipoteichoic acid (n=24), linked, glucose substituted + 0.00180606 Isoheptadecanoyllipoteichoic acid (n=24), linked, glucose substituted + 0.00180606 Anteisoheptadecanoyllipoteichoic acid (n=24), linked, glucose substituted + 0.00180606 Stearoyllipoteichoic acid (n=24), linked, N-acetyl-D-glucosamine + 0.00180606 Isoheptadecanoyllipoteichoic acid (n=24), linked, N-acetyl-D-glucosamine + 0.00180606 Anteisoheptadecanoyllipoteichoic acid (n=24), linked, N-acetyl-D-glucosamine + 0.00180606 Stearoyllipoteichoic acid (n=24), linked, D-alanine substituted + 0.00180606 Isoheptadecanoyllipoteichoic acid (n=24), linked, D-alanine substituted + 0.00180606 Anteisoheptadecanoyllipoteichoic acid (n=24), linked, D-alanine substituted + 0.00858713 Stearoylcardiolipin (B. subtilis) + 0.00858713 Isoheptadecanoylcardiolipin (B. subtilis) + 0.00858713 Anteisoheptadecanoylcardiolipin (B. subtilis) + Protein biosynthesis + DNA replication + RNA transcription => 45.354 H2O + 41.257 ADP + 41.2491 Phosphate + 0.184896 PPi + 0.00793966 Dimethylbenzimidazole + 0.00793966 Cobinamide + Biomass + 0.00793966 apo-ACP + 0.00722423 Peptidoglycan polymer (n-1 subunits) | cytosol | - | - | -
Teichoic acid (glucose substituted) export | Prenol-45n teichoic acid-glucose substituted + Peptidoglycan polymer (n-1 subunits) <=> H+ + Undecaprenylphosphate + glycerol teichoic acid (n=45), linked, glucose substituted | cytosol | 3.6.3.40 | 1590_._191_._peg_._661 and 1590_._191_._peg_._662 | -
Teichoic acid (unsubstituted) export | Prenol-45n teichoic acid + Peptidoglycan polymer (n-1 subunits) <=> H+ + Undecaprenylphosphate + glycerol teichoic acid (n=45), linked, unsubstituted | cytosol | 3.6.3.40 | 1590_._191_._peg_._661 and 1590_._191_._peg_._662 | -
Teichoic acid (D-alanine substituted) export | Prenol-45n teichoic acid-alanine substituted + Peptidoglycan polymer (n-1 subunits) <=> H+ + Undecaprenylphosphate + glycerol teichoic acid (n=45), linked, D-ala substituted | cytosol | 3.6.3.40 | 1590_._191_._peg_._661 and 1590_._191_._peg_._662 | -
Peptidoglycan subunit synthesis | Undecaprenyl-diphospho-N-acetylmuramoyl--N-acetylglucosamine-L-ala-D-glu-meso-2-6-diaminopimeloyl-D-ala-D-ala + Peptidoglycan polymer (n-1 subunits) <=> Bactoprenyl diphosphate + Peptidoglycan polymer (n subunits) | cytosol | - | 1590_._191_._peg_._1248 or 1590_._191_._peg_._2811 | -
methionyl aminopeptidase | H2O + ala-L-Thr-L <=> L-Alanine + L-Threonine | cytosol | - | 1590_._191_._peg_._565 or 1590_._191_._peg_._305 | -
aminopeptidase | H2O + Ala-Gln <=> L-Alanine + L-Glutamine | cytosol | 3.4.13.18 | 1590_._191_._peg_._565 or 1590_._191_._peg_._305 | -
aminopeptidase | H2O + ala-L-asp-L <=> L-Alanine + L-Aspartate | cytosol | 3.4.13.18 | 1590_._191_._peg_._565 or 1590_._191_._peg_._305 | -
aminopeptidase | H2O + Ala-His <=> L-Alanine + L-Histidine | cytosol | 3.4.13.18 | 1590_._191_._peg_._565 or 1590_._191_._peg_._305 | -
methionyl aminopeptidase | H2O + H+ + met-L-ala-L <=> L-Alanine + L-Methionine | cytosol | - | 1590_._191_._peg_._565 or 1590_._191_._peg_._305 | -
aminopeptidase | H2O + Gly-Met <=> Glycine + L-Methionine | cytosol | 3.4.13.18 | 1590_._191_._peg_._565 or 1590_._191_._peg_._305 | -
Gly-Leu aminopeptidase | H2O + Gly-Leu <=> Glycine + L-Leucine | cytosol | 3.4.11.2 | 1590_._191_._peg_._565 or 1590_._191_._peg_._305 | -
Glycodeoxycholate amidohydrolase | H2O + Glycodeoxycholate <=> Glycine + Deoxycholate | cytosol | 3.5.1.24 | 1590_._191_._peg_._985 | -
methionyl aminopeptidase | H2O + gly-asn-L <=> Glycine + L-Asparagine | cytosol | - | 1590_._191_._peg_._565 or 1590_._191_._peg_._305 | -
Taurodeoxycholate amidohydrolase | H2O + Taurodeoxycholate <=> Taurine + Deoxycholate | cytosol | 3.5.1.24 | 1590_._191_._peg_._985 | -
L-Histidinol:NAD+ oxidoreductase | H2O + 2 NAD + L-Histidinol <=> 2 NADH + 3 H+ + L-Histidine | cytosol | 1.1.1.23 | 1590_._191_._peg_._1026 | -
thiazole phosphate synthesis | ATP + L-Tyrosine + L-Cysteine + 1-deoxy-D-xylulose5-phosphate => H2O + CO2 + PPi + AMP + L-Alanine + 2 H+ + 4-Methyl-5--2-phosphoethyl-thiazole + 4-Hydroxy-benzylalcohol | cytosol | - | 1590_._191_._peg_._1877 | -
O-Succinyl-L-homoserine succinate-lyase (adding cysteine) | Succinate + H+ + Cystathionine <=> L-Cysteine + O-Succinyl-L-homoserine | cytosol | 2.5.1.48 | 1590_._191_._peg_._1982 | -
O-Acylcarnitine acylhydrolase | H2O + O-Acylcarnitine <=> Carboxylic acid + H+ + Carnitine | cytosol | 3.1.1.28 | 1590_._191_._peg_._1914 | -
rxn07056 | H2O + Amide <=> NH3 + Carboxylic acid | cytosol | 3.5.1.1, 3.5.1.12, 3.5.1.19 | 1590_._191_._peg_._1037 or 1590_._191_._peg_._1453 or 1590_._191_._peg_._162 or 1590_._191_._peg_._884 | -
palmitoyl-lipoteichoic acid synthesis (n=24), linked, glucose substituted | 24 UDP-glucose + Palmitoyllipoteichoic acid (n=24), linked, unsubstituted <=> 24 UDP + Palmitoyllipoteichoic acid (n=24), linked, glucose substituted | cytosol | 2.4.1.52 | 1590_._191_._peg_._2369 or 1590_._191_._peg_._2370 or 1590_._191_._peg_._2371 or 1590_._191_._peg_._2695 | -
[Acyl-carrier-protein] acetyltransferase | CoA + Myristoyl-ACP <=> Myristoyl-CoA + ACP | cytosol | - | 1590_._191_._peg_._1356 | -
stearyl-ACP:[acyl-carrier-protein] transferase | CoA + H+ + Octodecanoyl-ACP <=> strcoa + ACP | cytosol | 2.3.1.3 | 1590_._191_._peg_._1356 | -
13-methyl-tetra-decanoyl-ACP:[acyl-carrier-protein] transferase | CoA + 2 H+ + 13-methyl-tetra-decanoyl-ACP <=> fa3coa + ACP | cytosol | 2.3.1.0 | 1590_._191_._peg_._1356 | -
2-methylbutanoyl-CoA:[acyl-carrier-protein] transferase | 2-Methylbutyryl-CoA + ACP <=> CoA + H+ + 2-methylbutyryl-ACP | cytosol | 2.3.1.0 | 1590_._191_._peg_._1356 | -
4-methyl-3-oxo-hexanoyl-ACP:malonyl-[acyl-carrier-protein] C-acyltransferase (decarboxylating) | Malonyl-acyl-carrierprotein- + 2-methylbutyryl-ACP => CO2 + ACP + 4-methyl-3-oxo-hexanoyl-ACP | cytosol | 2.3.1.0 | (1590_._191_._peg_._1358 or 1590_._191_._peg_._2826) and 1590_._191_._peg_._1354 | -
2-methylpropionyl-CoA:[acyl-carrier-protein] transferase | Isobutyryl-CoA + ACP <=> CoA + H+ + isobutyryl-ACP | cytosol | 2.3.1.0 | 1590_._191_._peg_._1356 | -
2-methylpropionyl-ACP:malonyl-[acyl-carrier-protein] C-acyltransferase (decarboxylating) | Malonyl-acyl-carrierprotein- + isobutyryl-ACP => CO2 + ACP + 4-methyl-3-oxo-pentanoyl-ACP | cytosol | 2.3.1.0 | (1590_._191_._peg_._1358 or 1590_._191_._peg_._2826) and 1590_._191_._peg_._1354 | -
14-methyl-hexa-decanoyl-ACP:[acyl-carrier-protein] transferase | CoA + 2 H+ + 14-methyl-hexa-decanoyl-ACP <=> fa12coa + ACP | cytosol | 2.3.1.0 | 1590_._191_._peg_._1356 | -
anteisoheptadecanoyl-glycerol-3-phosphate O-acyltransferase | Glycerol-3-phosphate + fa12coa => CoA + 1-anteisoheptadecanoyl-sn-glycerol 3-phosphate | cytosol | 2.3.1.15 | - | -
anteisoheptadecanoyl-1-acylglycerol-3-phosphate O-acyltransferase | fa12coa + 1-anteisoheptadecanoyl-sn-glycerol 3-phosphate => CoA + H+ + 1,2-dianteisoheptadecanoyl-sn-glycerol 3-phosphate | cytosol | 2.3.1.51 | - | -
anteisoheptadecanoyl-phosphatidate cytidylyltransferase | CTP + 1,2-dianteisoheptadecanoyl-sn-glycerol 3-phosphate <=> PPi + H+ + CDP-1,2-dianteisoheptadecanoylglycerol | cytosol | 2.7.7.41 | 1590_._191_._peg_._2481 | -
anteisoheptadecanoyl-CDPdiacylglycerol:sn-glycerol-3-phosphate 3-phosphatidyltransferase | Glycerol-3-phosphate + CDP-1,2-dianteisoheptadecanoylglycerol <=> CMP + Dianteisoheptadecanoylphosphatidylglycerophosphate | cytosol | 2.7.8.5 | 1590_._191_._peg_._3152 | -
anteisoheptadecanoyl-Phosphatidylglycerophosphate phosphohydrolase | H2O + Dianteisoheptadecanoylphosphatidylglycerophosphate => Phosphate + H+ + Dianteisoheptadecanoylphosphatidylglycerol | cytosol | 3.1.3.27 | - | -
anteisoheptadecanoyl-cardiolipin synthase | 2 Dianteisoheptadecanoylphosphatidylglycerol => Glycerol + Anteisoheptadecanoylcardiolipin (B. subtilis) | cytosol | - | - | -
Glycerophosphodiester phosphodiesterase (Glycerophosphoglycerol) | H2O + Glycerophosphoglycerol <=> H+ + Glycerol-3-phosphate + Glycerol | cytosol | 3.1.4.46 | 1590_._191_._peg_._1045 or 1590_._191_._peg_._2354 or 1590_._191_._peg_._320 | -
isopentadecanoyl-CDPdiacylglycerol:sn-glycerol-3-phosphate 3-phosphatidyltransferase | Glycerol-3-phosphate + CDP-1,2-diisopentadecanoylglycerol <=> CMP + Diisopentadecanoylphosphatidylglycerophosphate | cytosol | 2.7.8.5 | 1590_._191_._peg_._3152 | -
anteisopentadecanoyl-CDPdiacylglycerol:sn-glycerol-3-phosphate 3-phosphatidyltransferase | Glycerol-3-phosphate + CDP-1,2-dianteisopentadecanoylglycerol <=> CMP + Dianteisopentadecanoylphosphatidylglycerophosphate | cytosol | 2.7.8.5 | 1590_._191_._peg_._3152 | -
Phosphatidylglycerol synthase (n-C16:0) | Glycerol-3-phosphate + CDP-1,2-dihexadecanoylglycerol <=> CMP + Phosphatidylglycerophosphate dihexadecanoyl | cytosol | 2.7.8.5 | 1590_._191_._peg_._3152 | -
Phosphatidylglycerol synthase (n-C18:1) | Glycerol-3-phosphate + CDP-1,2-dioctadec-11-enoylglycerol <=> CMP + Phosphatidylglycerophosphate dioctadec-11-enoyl | cytosol | 2.7.8.5 | 1590_._191_._peg_._3152 | -
isohexadecanoyl-CDPdiacylglycerol:sn-glycerol-3-phosphate 3-phosphatidyltransferase | Glycerol-3-phosphate + CDP-1,2-diisohexadecanoylglycerol <=> CMP + Diisohexadecanoylphosphatidylglycerophosphate | cytosol | 2.7.8.5 | 1590_._191_._peg_._3152 | -
Phosphatidylglycerol synthase (n-C18:0) | Glycerol-3-phosphate + CDP-1,2-dioctadecanoylglycerol <=> CMP + Phosphatidylglycerophosphate dioctadecanoyl | cytosol | 2.7.8.5 | 1590_._191_._peg_._3152 | -
Phosphatidylglycerol synthase (n-C14:1) | Glycerol-3-phosphate + CDP-1,2-ditetradec-7-enoylglycerol <=> CMP + Phosphatidylglycerophosphate ditetradec-7-enoyl | cytosol | 2.7.8.5 | 1590_._191_._peg_._3152 | -
Phosphatidylglycerol synthase (n-C14:0) | Glycerol-3-phosphate + CDP-1,2-ditetradecanoylglycerol <=> CMP + Phosphatidylglycerophosphate ditetradecanoyl | cytosol | 2.7.8.5 | 1590_._191_._peg_._3152 | -
isoheptadecanoyl-CDPdiacylglycerol:sn-glycerol-3-phosphate 3-phosphatidyltransferase | Glycerol-3-phosphate + CDP-1,2-diisoheptadecanoylglycerol <=> CMP + Diisoheptadecanoylphosphatidylglycerophosphate | cytosol | 2.7.8.5 | 1590_._191_._peg_._3152 | -
isoheptadecanoyl-Phosphatidylglycerophosphate phosphohydrolase | H2O + Diisoheptadecanoylphosphatidylglycerophosphate => Phosphate + H+ + Diisoheptadecanoylphosphatidylglycerol | cytosol | 3.1.3.27 | - | -
isoheptadecanoyl-cardiolipin synthase | 2 Diisoheptadecanoylphosphatidylglycerol => Glycerol + Isoheptadecanoylcardiolipin (B. subtilis) | cytosol | - | - | -
isotetradecanoyl-CDPdiacylglycerol:sn-glycerol-3-phosphate 3-phosphatidyltransferase | Glycerol-3-phosphate + CDP-1,2-diisotetradecanoylglycerol <=> CMP + Diisotetradecanoylphosphatidylglycerophosphate | cytosol | 2.7.8.5 | 1590_._191_._peg_._3152 | -
Phosphatidylglycerol synthase (n-C12:0) | Glycerol-3-phosphate + CDP-1,2-didodecanoylglycerol <=> CMP + Phosphatidylglycerophosphate didodecanoyl | cytosol | 2.7.8.5 | 1590_._191_._peg_._3152 | -
Phosphatidylglycerol synthase (n-C16:1) | Glycerol-3-phosphate + CDP-1,2-dihexadec-9-enoylglycerol <=> CMP + Phosphatidylglycerophosphate dihexadec-9-enoyl | cytosol | 2.7.8.5 | 1590_._191_._peg_._3152 | -
isoheptadecanoyl-glycerol-3-phosphate O-acyltransferase | Glycerol-3-phosphate + fa11coa => CoA + 1-isoheptadecanoyl-sn-glycerol 3-phosphate | cytosol | 2.3.1.15 | - | -
isoheptadecanoyl-1-acylglycerol-3-phosphate O-acyltransferase | fa11coa + 1-isoheptadecanoyl-sn-glycerol 3-phosphate => CoA + H+ + 1,2-diisoheptadecanoyl-sn-glycerol 3-phosphate | cytosol | 2.3.1.51 | - | -
isoheptadecanoyl-phosphatidate cytidylyltransferase | CTP + 1,2-diisoheptadecanoyl-sn-glycerol 3-phosphate <=> PPi + H+ + CDP-1,2-diisoheptadecanoylglycerol | cytosol | 2.7.7.41 | 1590_._191_._peg_._2481 | -
isoheptadecanoyl-CDPdiacylglycerol-serine O-phosphatidyltransferase | L-Serine + CDP-1,2-diisoheptadecanoylglycerol => CMP + 2 H+ + Diisoheptadecanoylphosphatidylserine | cytosol | 2.7.8.8 | - | -
isoheptadecanoyl-phosphatidylserine decarboxylase | 2 H+ + Diisoheptadecanoylphosphatidylserine => CO2 + Diisoheptadecanoylphosphatidylethanolamine | cytosol | 4.1.1.65 | - | -
isoheptadecanoyl-phosphatidic acid phosphatase | H2O + 1,2-diisoheptadecanoyl-sn-glycerol 3-phosphate => Phosphate + H+ + 1,2-Diisoheptadecanoyl-sn-glycerol | cytosol | 3.1.3.4 | - | -
isoheptadecanoyl-UDP-glucosyltransferase (monoglucosyl) | UDP-glucose + 1,2-Diisoheptadecanoyl-sn-glycerol => UDP + Monoglucosyl-1,2 diisoheptadecanoylglycerol | cytosol | - | - | -
isoheptadecanoyl-UDP-glucosyltransferase (diglucosyl) | UDP-glucose + Monoglucosyl-1,2 diisoheptadecanoylglycerol => UDP + Diglucosyl-1,2 diisoheptadecanoylglycerol | cytosol | - | - | -
isoheptadecanoyl-lipoteichoic acid synthesis (n=24), linked, unsubstituted | 24 CDPglycerol + Diglucosyl-1,2 diisoheptadecanoylglycerol => 24 CMP + 24 H+ + Isoheptadecanoyllipoteichoic acid (n=24), linked, unsubstituted | cytosol | 2.7.8.12 | - | -
isoheptadecanoyl-lipoteichoic acid synthesis (n=24), linked, glucose substituted | 24 UDP-glucose + Isoheptadecanoyllipoteichoic acid (n=24), linked, unsubstituted <=> 24 UDP + Isoheptadecanoyllipoteichoic acid (n=24), linked, glucose substituted | cytosol | 2.4.1.52 | 1590_._191_._peg_._2369 or 1590_._191_._peg_._2370 or 1590_._191_._peg_._2371 or 1590_._191_._peg_._2695 | -
isoheptadecanoyl-lipoteichoic acid synthesis (n=24), unlinked, D-alanine substituted | 24 ATP + 24 D-Alanine + Isoheptadecanoyllipoteichoic acid (n=24), linked, unsubstituted => 24 PPi + 24 AMP + 48 H+ + Isoheptadecanoyllipoteichoic acid (n=24), linked, D-alanine substituted | cytosol | - | 1590_._191_._peg_._997 | -
isoheptadecanoyl-lipoteichoic acid synthesis (n=24), linked, N-acetylglucosamine substituted | 24 UDP-N-acetylglucosamine + Isoheptadecanoyllipoteichoic acid (n=24), linked, unsubstituted => 24 UDP + Isoheptadecanoyllipoteichoic acid (n=24), linked, N-acetyl-D-glucosamine | cytosol | 2.7.8.- | - | -
Lysophospholipase L2 (2-acylglycerophosphotidate, n-C18:0) | 2 H+ + Glycerol-3-phosphate + ocdca => H2O + 2-octadecanoyl-sn-glycerol 3-phosphate | cytosol | 3.1.1.5 | - | -
Phospholipase A1 (phosphatidate, n-C18:0) (periplasm) | H+ + ocdca + 2-octadecanoyl-sn-glycerol 3-phosphate => H2O + 1,2-dioctadecanoyl-sn-glycerol 3-phosphate | cytosol | 3.1.1.32 | - | -
CDP-diacylglycerol synthetase (n-C18:0) | CTP + 1,2-dioctadecanoyl-sn-glycerol 3-phosphate <=> PPi + H+ + CDP-1,2-dioctadecanoylglycerol | cytosol | 2.7.7.41 | 1590_._191_._peg_._2481 | -
Phosphatidate phosphatase (n-C18:0) | H2O + 1,2-dioctadecanoyl-sn-glycerol 3-phosphate => Phosphate + H+ + 1,2-Diacyl-sn-glycerol dioctadecanoyl | cytosol | 3.1.3.4 | - | -
stearoyl-UDP-glucosyltransferase (monoglucosyl) | UDP-glucose + 1,2-Diacyl-sn-glycerol dioctadecanoyl => UDP + Monoglucosyl-1,2 distearoylglycerol | cytosol | - | - | -
stearoyl-UDP-glucosyltransferase (diglucosyl) | UDP-glucose + Monoglucosyl-1,2 distearoylglycerol => UDP + Diglucosyl-1,2 distearoylglycerol | cytosol | - | - | -
stearoyl-lipoteichoic acid synthesis (n=24), linked, unsubstituted | 24 CDPglycerol + Diglucosyl-1,2 distearoylglycerol => 24 CMP + 24 H+ + Stearoyllipoteichoic acid (n=24), linked, unsubstituted | cytosol | 2.7.8.12 | - | -
stearoyl-lipoteichoic acid synthesis (n=24), linked, glucose substituted | 24 UDP-glucose + Stearoyllipoteichoic acid (n=24), linked, unsubstituted <=> 24 UDP + Stearoyllipoteichoic acid (n=24), linked, glucose substituted | cytosol | 2.4.1.52 | 1590_._191_._peg_._2369 or 1590_._191_._peg_._2370 or 1590_._191_._peg_._2371 or 1590_._191_._peg_._2695 | -
stearoyl-lipoteichoic acid synthesis (n=24), unlinked, D-alanine substituted | 24 ATP + 24 D-Alanine + Stearoyllipoteichoic acid (n=24), linked, unsubstituted => 24 PPi + 24 AMP + 48 H+ + Stearoyllipoteichoic acid (n=24), linked, D-alanine substituted | cytosol | - | 1590_._191_._peg_._997 | -
stearoyl-lipoteichoic acid synthesis (n=24), linked, N-acetylglucosamine substituted | 24 UDP-N-acetylglucosamine + Stearoyllipoteichoic acid (n=24), linked, unsubstituted => 24 UDP + Stearoyllipoteichoic acid (n=24), linked, N-acetyl-D-glucosamine | cytosol | 2.7.8.- | - | -
anteisoheptadecanoyl-CDPdiacylglycerol-serine O-phosphatidyltransferase | L-Serine + CDP-1,2-dianteisoheptadecanoylglycerol => CMP + 2 H+ + Dianteisoheptadecanoylphosphatidylserine | cytosol | 2.7.8.8 | - | -
anteisoheptadecanoyl-phosphatidylserine decarboxylase | 2 H+ + Dianteisoheptadecanoylphosphatidylserine => CO2 + Dianteisoheptadecanoylphosphatidylethanolamine | cytosol | 4.1.1.65 | - | -
anteisoheptadecanoyl-phosphatidic acid phosphatase | H2O + 1,2-dianteisoheptadecanoyl-sn-glycerol 3-phosphate => Phosphate + H+ + 1,2-Dianteisoheptadecanoyl-sn-glycerol | cytosol | 3.1.3.4 | - | -
anteisoheptadecanoyl-UDP-glucosyltransferase (monoglucosyl) | UDP-glucose + 1,2-Dianteisoheptadecanoyl-sn-glycerol => UDP + Monoglucosyl-1,2 dianteisoheptadecanoylglycerol | cytosol | - | - | -
anteisoheptadecanoyl-UDP-glucosyltransferase (diglucosyl) | UDP-glucose + Monoglucosyl-1,2 dianteisoheptadecanoylglycerol => UDP + Diglucosyl-1,2 dianteisoheptadecanoylglycerol | cytosol | - | - | -
anteisoheptadecanoyl-lipoteichoic acid synthesis (n=24), linked, unsubstituted | 24 CDPglycerol + Diglucosyl-1,2 dianteisoheptadecanoylglycerol => 24 CMP + 24 H+ + Anteisoheptadecanoyllipoteichoic acid (n=24), linked, unsubstituted | cytosol | 2.7.8.12 | - | -
anteisoheptadecanoyl-lipoteichoic acid synthesis (n=24), linked, glucose substituted | 24 UDP-glucose + Anteisoheptadecanoyllipoteichoic acid (n=24), linked, unsubstituted <=> 24 UDP + Anteisoheptadecanoyllipoteichoic acid (n=24), linked, glucose substituted | cytosol | 2.4.1.52 | 1590_._191_._peg_._2369 or 1590_._191_._peg_._2370 or 1590_._191_._peg_._2371 or 1590_._191_._peg_._2695 | -
anteisoheptadecanoyl-lipoteichoic acid synthesis (n=24), unlinked, D-alanine substituted | 24 ATP + 24 D-Alanine + Anteisoheptadecanoyllipoteichoic acid (n=24), linked, unsubstituted => 24 PPi + 24 AMP + 48 H+ + Anteisoheptadecanoyllipoteichoic acid (n=24), linked, D-alanine substituted | cytosol | - | 1590_._191_._peg_._997 | -
anteisoheptadecanoyl-lipoteichoic acid synthesis (n=24), linked, N-acetylglucosamine substituted | 24 UDP-N-acetylglucosamine + Anteisoheptadecanoyllipoteichoic acid (n=24), linked, unsubstituted => 24 UDP + Anteisoheptadecanoyllipoteichoic acid (n=24), linked, N-acetyl-D-glucosamine | cytosol | 2.7.8.- | - | -
12-methyl-tetra-decanoyl-ACP:[acyl-carrier-protein] transferase | CoA + 2 H+ + 12-methyl-tetra-decanoyl-ACP <=> fa4coa + ACP | cytosol | 2.3.1.0 | 1590_._191_._peg_._1356 | -
12-methyl-tridecanoyl-ACP:[acyl-carrier-protein] transferase | CoA + 2 H+ + 12-methyl-tridecanoyl-ACP <=> fa1coa + ACP | cytosol | 2.3.1.0 | 1590_._191_._peg_._1356 | -
15-methyl-hexa-decanoyl-ACP:[acyl-carrier-protein] transferase | CoA + 2 H+ + 15-methyl-hexa-decanoyl-ACP <=> fa11coa + ACP | cytosol | 2.3.1.0 | 1590_._191_._peg_._1356 | -
14-methyl-pentadecanoyl-ACP:[acyl-carrier-protein] transferase | CoA + 2 H+ + 14-methyl-pentadecanoyl-ACP <=> fa6coa + ACP | cytosol | 2.3.1.0 | 1590_._191_._peg_._1356 | -
3-methylbutanoyl-CoA:[acyl-carrier-protein] transferase | Isovaleryl-CoA + ACP <=> CoA + H+ + isovaleryl-ACP | cytosol | 2.3.1.0 | 1590_._191_._peg_._1356 | -
3-methylbutanoyl-ACP:malonyl-[acyl-carrier-protein] C-acyltransferase (decarboxylating) | Malonyl-acyl-carrierprotein- + isovaleryl-ACP => CO2 + ACP + 5-methyl-3-oxo-hexanoyl-ACP | cytosol | 2.3.1.0 | (1590_._191_._peg_._1358 or 1590_._191_._peg_._2826) and 1590_._191_._peg_._1354 | -
5-methyl-3-oxo-hexanoyl-ACP:NADP+ oxidoreductase | NADPH + H+ + 5-methyl-3-oxo-hexanoyl-ACP => NADP + 5-methyl-3-hydroxy-hexanoyl-ACP | cytosol | 1.1.1.0 | - | -
5-methyl-3-hydroxy-hexanoyl-ACP hydro-lyase | 5-methyl-3-hydroxy-hexanoyl-ACP => H2O + 5-methyl-trans-hex-2-enoyl-ACP | cytosol | 4.2.1.0 | - | -
5-methyl-trans-hex-2-enoyl-ACP:NAD+ oxidoreductase (A-specific) | NADH + H+ + 5-methyl-trans-hex-2-enoyl-ACP => NAD + 5-methyl-hexanoyl-ACP | cytosol | 1.3.1.0 | 1590_._191_._peg_._1348 | -
5-methyl-hexanoyl-ACP:malonyl-[acyl-carrier-protein] C-acyltransferase (decarboxylating) | Malonyl-acyl-carrierprotein- + 5-methyl-hexanoyl-ACP => CO2 + ACP + 7-methyl-3-oxo-octanoyl-ACP | cytosol | 2.3.1.0 | (1590_._191_._peg_._1358 or 1590_._191_._peg_._2826) and 1590_._191_._peg_._1354 | -
7-methyl-3-oxo-octanoyl-ACP:NADP+ oxidoreductase | NADPH + H+ + 7-methyl-3-oxo-octanoyl-ACP => NADP + 7-methyl-3-hydroxy-octanoyl-ACP | cytosol | 1.1.1.0 | - | -
7-methyl-3-hydroxy-octanoyl-ACP hydro-lyase | 7-methyl-3-hydroxy-octanoyl-ACP => H2O + 7-methyl-trans-oct-2-enoyl-ACP | cytosol | 4.2.1.0 | - | -
7-methyl-trans-oct-2-enoyl-ACP:NAD+ oxidoreductase (A-specific) | NADH + H+ + 7-methyl-trans-oct-2-enoyl-ACP => NAD + 7-methyl-octanoyl-ACP | cytosol | 1.3.1.0 | 1590_._191_._peg_._1348 | -
7-methyl-octanoyl-ACP:malonyl-[acyl-carrier-protein] C-acyltransferase (decarboxylating) | Malonyl-acyl-carrierprotein- + 7-methyl-octanoyl-ACP => CO2 + ACP + 9-methyl-3-oxo-decanoyl-ACP | cytosol | 2.3.1.0 | (1590_._191_._peg_._1358 or 1590_._191_._peg_._2826) and 1590_._191_._peg_._1354 | -
9-methyl-3-oxo-decanoyl-ACP:NADP+ oxidoreductase | NADPH + H+ + 9-methyl-3-oxo-decanoyl-ACP => NADP + 9-methyl-3-hydroxy-decanoyl-ACP | cytosol | 1.1.1.0 | - | -
9-methyl-3-hydroxy-decanoyl-ACP hydro-lyase | 9-methyl-3-hydroxy-decanoyl-ACP => H2O + 9-methyl-trans-dec-2-enoyl-ACP | cytosol | 4.2.1.0 | - | -
9-methyl-trans-dec-2-enoyl-ACP:NAD+ oxidoreductase (A-specific) | NADH + H+ + 9-methyl-trans-dec-2-enoyl-ACP => NAD + 9-methyl-decanoyl-ACP | cytosol | 1.3.1.0 | 1590_._191_._peg_._1348 | -
9-methyl-decanoyl-ACP:malonyl-[acyl-carrier-protein] C-acyltransferase (decarboxylating) | Malonyl-acyl-carrierprotein- + 9-methyl-decanoyl-ACP => CO2 + ACP + 11-methyl-3-oxo-dodecanoyl-ACP | cytosol | 2.3.1.0 | (1590_._191_._peg_._1358 or 1590_._191_._peg_._2826) and 1590_._191_._peg_._1354 | -
11-methyl-3-oxo-dodecanoyl-ACP:NADP+ oxidoreductase | NADPH + H+ + 11-methyl-3-oxo-dodecanoyl-ACP => NADP + 11-methyl-3-hydroxy-dodecanoyl-ACP | cytosol | 1.1.1.0 | - | -
11-methyl-3-hydroxy-dodecanoyl-ACP hydro-lyase | 11-methyl-3-hydroxy-dodecanoyl-ACP => H2O + 11-methyl-trans-dodec-2-enoyl-ACP | cytosol | 4.2.1.0 | - | -
11-methyl-trans-dodec-2-enoyl-ACP:NAD+ oxidoreductase (A-specific) | NADH + H+ + 11-methyl-trans-dodec-2-enoyl-ACP => NAD + 11-methyl-dodecanoyl-ACP | cytosol | 1.3.1.0 | 1590_._191_._peg_._1348 | -
11-methyl-dodecanoyl-ACP:malonyl-[acyl-carrier-protein] C-acyltransferase (decarboxylating) | Malonyl-acyl-carrierprotein- + 11-methyl-dodecanoyl-ACP => CO2 + ACP + 13-methyl-3-oxo-tetra-decanoyl-ACP | cytosol | 2.3.1.0 | (1590_._191_._peg_._1358 or 1590_._191_._peg_._2826) and 1590_._191_._peg_._1354 | -
13-methyl-3-oxo-tetra-decanoyl-ACP:NADP+ oxidoreductase | NADPH + H+ + 13-methyl-3-oxo-tetra-decanoyl-ACP => NADP + 13-methyl-3-hydroxy-tetra-decanoyl-ACP | cytosol | 1.1.1.0 | - | -
13-methyl-3-hydroxy-tetra-decanoyl-ACP hydro-lyase | 13-methyl-3-hydroxy-tetra-decanoyl-ACP => H2O + 13-methyl-trans-tetra-dec-2-enoyl-ACP | cytosol | 4.2.1.0 | - | -
13-methyl-trans-tetra-dec-2-enoyl-ACP:NAD+ oxidoreductase (A-specific) | NADH + H+ + 13-methyl-trans-tetra-dec-2-enoyl-ACP => NAD + 13-methyl-tetra-decanoyl-ACP | cytosol | 1.3.1.0 | 1590_._191_._peg_._1348 | -
13-methyl-tetra-decanoyl-ACP:malonyl-[acyl-carrier-protein] C-acyltransferase (decarboxylating) | Malonyl-acyl-carrierprotein- + 13-methyl-tetra-decanoyl-ACP => CO2 + ACP + 15-methyl-3-oxo-hexa-decanoyl-ACP | cytosol | 2.3.1.0 | (1590_._191_._peg_._1358 or 1590_._191_._peg_._2826) and 1590_._191_._peg_._1354 | -
15-methyl-3-oxo-hexa-decanoyl-ACP:NADP+ oxidoreductase | NADPH + H+ + 15-methyl-3-oxo-hexa-decanoyl-ACP => NADP + 15-methyl-3-hydroxy-hexa-decanoyl-ACP | cytosol | 1.1.1.0 | - | -
15-methyl-3-hydroxy-hexa-decanoyl-ACP hydro-lyase | 15-methyl-3-hydroxy-hexa-decanoyl-ACP => H2O + 15-methyl-trans-hexa-dec-2-enoyl-ACP | cytosol | 4.2.1.0 | - | -
15-methyl-trans-hexa-dec-2-enoyl-ACP:NAD+ oxidoreductase (A-specific) | NADH + H+ + 15-methyl-trans-hexa-dec-2-enoyl-ACP => NAD + 15-methyl-hexa-decanoyl-ACP | cytosol | 1.3.1.0 | 1590_._191_._peg_._1348 | -
4-methyl-3-oxo-hexanoyl-ACP:NADP+ oxidoreductase | NADPH + H+ + 4-methyl-3-oxo-hexanoyl-ACP => NADP + 4-methyl-3-hydroxy-hexanoyl-ACP | cytosol | 1.1.1.0 | - | -
4-methyl-3-hydroxy-hexanoyl-ACP hydro-lyase | 4-methyl-3-hydroxy-hexanoyl-ACP => H2O + 4-methyl-trans-hex-2-enoyl-ACP | cytosol | 4.2.1.0 | - | -
4-methyl-trans-hex-2-enoyl-ACP:NAD+ oxidoreductase (A-specific) | NADH + H+ + 4-methyl-trans-hex-2-enoyl-ACP => NAD + 4-methyl-hexanoyl-ACP | cytosol | 1.3.1.0 | 1590_._191_._peg_._1348 | -
4-methyl-hexanoyl-ACP:malonyl-[acyl-carrier-protein] C-acyltransferase (decarboxylating) | Malonyl-acyl-carrierprotein- + 4-methyl-hexanoyl-ACP => CO2 + ACP + 6-methyl-3-oxo-octanoyl-ACP | cytosol | 2.3.1.0 | (1590_._191_._peg_._1358 or 1590_._191_._peg_._2826) and 1590_._191_._peg_._1354 | -
6-methyl-3-oxo-octanoyl-ACP:NADP+ oxidoreductase | NADPH + H+ + 6-methyl-3-oxo-octanoyl-ACP => NADP + 6-methyl-3-hydroxy-octanoyl-ACP | cytosol | 1.1.1.0 | - | -
6-methyl-3-hydroxy-octanoyl-ACP hydro-lyase | 6-methyl-3-hydroxy-octanoyl-ACP => H2O + 6-methyl-trans-oct-2-enoyl-ACP | cytosol | 4.2.1.0 | - | -
6-methyl-trans-oct-2-enoyl-ACP:NAD+ oxidoreductase (A-specific) | NADH + H+ + 6-methyl-trans-oct-2-enoyl-ACP => NAD + 6-methyl-octanoyl-ACP | cytosol | 1.3.1.0 | 1590_._191_._peg_._1348 | -
6-methyl-octanoyl-ACP:malonyl-[acyl-carrier-protein] C-acyltransferase (decarboxylating) | Malonyl-acyl-carrierprotein- + 6-methyl-octanoyl-ACP => CO2 + ACP + 8-methyl-3-oxo-decanoyl-ACP | cytosol | 2.3.1.0 | (1590_._191_._peg_._1358 or 1590_._191_._peg_._2826) and 1590_._191_._peg_._1354 | -
8-methyl-3-oxo-decanoyl-ACP:NADP+ oxidoreductase | NADPH + H+ + 8-methyl-3-oxo-decanoyl-ACP => NADP + 8-methyl-3-hydroxy-decanoyl-ACP | cytosol | 1.1.1.0 | - | -
8-methyl-3-hydroxy-decanoyl-ACP hydro-lyase | 8-methyl-3-hydroxy-decanoyl-ACP => H2O + 8-methyl-trans-dec-2-enoyl-ACP | cytosol | 4.2.1.0 | - | -
8-methyl-trans-dec-2-enoyl-ACP:NAD+ oxidoreductase (A-specific) | NADH + H+ + 8-methyl-trans-dec-2-enoyl-ACP => NAD + 8-methyl-decanoyl-ACP | cytosol | 1.3.1.0 | 1590_._191_._peg_._1348 | -
8-methyl-decanoyl-ACP:malonyl-[acyl-carrier-protein] C-acyltransferase (decarboxylating) | Malonyl-acyl-carrierprotein- + 8-methyl-decanoyl-ACP => CO2 + ACP + 10-methyl-3-oxo-dodecanoyl-ACP | cytosol | 2.3.1.0 | (1590_._191_._peg_._1358 or 1590_._191_._peg_._2826) and 1590_._191_._peg_._1354 | -
10-methyl-3-oxo-dodecanoyl-ACP:NADP+ oxidoreductase | NADPH + H+ + 10-methyl-3-oxo-dodecanoyl-ACP => NADP + 10-methyl-3-hydroxy-dodecanoyl-ACP | cytosol | 1.1.1.0 | - | -
10-methyl-3-hydroxy-dodecanoyl-ACP hydro-lyase | 10-methyl-3-hydroxy-dodecanoyl-ACP => H2O + 10-methyl-trans-dodec-2-enoyl-ACP | cytosol | 4.2.1.0 | - | -
10-methyl-trans-dodec-2-enoyl-ACP:NAD+ oxidoreductase (A-specific) | NADH + H+ + 10-methyl-trans-dodec-2-enoyl-ACP => NAD + 10-methyl-dodecanoyl-ACP | cytosol | 1.3.1.0 | 1590_._191_._peg_._1348 | -
10-methyl-dodecanoyl-ACP:malonyl-[acyl-carrier-protein] C-acyltransferase (decarboxylating) | Malonyl-acyl-carrierprotein- + 10-methyl-dodecanoyl-ACP => CO2 + ACP + 12-methyl-3-oxo-tetra-decanoyl-ACP | cytosol | 2.3.1.0 | (1590_._191_._peg_._1358 or 1590_._191_._peg_._2826) and 1590_._191_._peg_._1354 | -
12-methyl-3-oxo-tetra-decanoyl-ACP:NADP+ oxidoreductase | NADPH + H+ + 12-methyl-3-oxo-tetra-decanoyl-ACP => NADP + 12-methyl-3-hydroxy-tetra-decanoyl-ACP | cytosol | 1.1.1.0 | - | -